709_or_mb1_mdr_rdr_dp_mb2_lib_bz_fix (emmaatlls/git_repository_emma): Glutamate metabolism
Organism: an organism or community that the file does not name
4 reactions and 6 genes.
The model file names no subsystems; reactions are grouped by the subsystem or pathway that their identifiers have in BiGG, VMH, KEGG or MetaCyc, so a group may be only a fragment of its pathway.

1. Glutamine synthetase, EC 6.3.1.2
   ATP + L-Glutamate + Ammonium => ADP + L-Glutamine + H+ + Phosphate  (cytosol)
   Genes: BFONLB_02083

2. Glutaminase, EC 1.4.1.13, 1.4.7.1, 3.5.1.2, 3.5.1.38, 4.3.3.6, 6.3.4.2, 6.3.5.2, 6.3.5.4, 6.3.5.5
   L-Glutamine + H2O => L-Glutamate + Ammonium  (cytosol)
   Genes: BFONLB_02777 or BFONLB_05395 or BFONLB_05905

3. Glutamate Decarboxylase, EC 4.1.1.15
   L-Glutamate + H+ => 4-Aminobutanoate + CO2  (cytosol)
   Genes: BFONLB_01133

4. Glutamate dehydrogenase  NAD, EC 1.4.1.2, 1.4.1.3, 1.4.1.4
   L-Glutamate + H2O + NAD+ <=> 2-Oxoglutarate + H+ + NADH + Ammonium  (cytosol)
   Genes: BFONLB_04375

Genes: BFONLB_02083, BFONLB_01133, BFONLB_04375, BFONLB_02777, BFONLB_05395, BFONLB_05905